Pentose and glucuronate interconversions in Fusobacterium nucleatum subsp. vincentii 3_1_36A2
Subsystem of AGORA 1.03 Fusobacterium nucleatum subsp. vincentii 3_1_36A2, a genome-scale metabolic model of Fusobacterium nucleatum subsp. vincentii 3_1_36A2. It holds 3 reactions and 3 genes.

1. arabinose-5-phosphate isomerase (A5PISO), EC 5.3.1.13
   D-ribulose 5-phosphate(2-) <-> D-Arabinose 5-phosphate  (cytosol)
   Genes: 68766.4.peg.1008

2. 2-dehydro-3-deoxygluconokinase (DDGLK), EC 2.7.1.178, 2.7.1.45
   2-Dehydro-3-deoxy-D-gluconate + ATP -> 2-Dehydro-3-deoxy-D-gluconate 6-phosphate + ADP + H+  (cytosol)
   Genes: 68766.4.peg.2015

3. L-ribulose-5-phosphate 3-epimerase (RB5PE)
   L-Ribulose 5-phosphate <-> L-Xylulose 5-phosphate  (cytosol)
   Genes: 68766.4.peg.805

Genes: 68766.4.peg.1008, 68766.4.peg.2015, 68766.4.peg.805